Cardiolipin Biosynthesis CL(10:0/i-15:0/20:0/i-24:0) (SMP0181483, PW183175)

Organism: Homo sapiens
Category: Metabolic

Summary
Cardiolipin (CL) is an important component of the inner mitochondrial membrane where it constitutes about 20% of the total lipid composition. It is essential for the optimal function of numerous enzymes that are involved in mitochondrial energy metabolism (Wikipedia). Cardiolipin biosynthesis occurs mainly in the mitochondria, but there also exists an alternative synthesis route for CDP-diacylglycerol that takes place in the endoplasmic reticulum. This second route may supplement this pathway. All membrane-localized enzymes are coloured dark green in the image. First, dihydroxyacetone phosphate (or glycerone phosphate) from glycolysis is used by the cytosolic enzyme glycerol-3-phosphate dehydrogenase [NAD(+)] to synthesize sn-glycerol 3-phosphate. Second, the mitochondrial outer membrane enzyme glycerol-3-phosphate acyltransferase esterifies an acyl-group to the sn-1 position of sn-glycerol 3-phosphate to form 1-acyl-sn-glycerol 3-phosphate (lysophosphatidic acid or LPA). Third, the enzyme 1-acyl-sn-glycerol-3-phosphate acyltransferase converts LPA into phosphatidic acid (PA or 1,2-diacyl-sn-glycerol 3-phosphate) by esterifying an acyl-group to the sn-2 position of the glycerol backbone. PA is then transferred to the inner mitochondrial membrane to continue cardiolipin synthesis. Fourth, magnesium-dependent phosphatidate cytidylyltransferase catalyzes the conversion of PA into CDP-diacylglycerol. Fifth, CDP-diacylglycerol--glycerol-3-phosphate 3-phosphatidyltransferase synthesizes phosphatidylglycerophosphate (PGP). Sixth, phosphatidylglycerophosphatase and protein-tyrosine phosphatase dephosphorylates PGP to form phosphatidylglycerol (PG). Last, cardiolipin synthase catalyzes the synthesis of cardiolipin by transferring a phosphatidyl group from a second CDP-diacylglycerol to PG. It requires a divalent metal cation cofactor.

References
PMID 16678169, PMID 21173190, PMID 22409430, PMID 18238778, PMID 16460752, PMID 24549054, PMID 7772607, PMID 14702039, PMID 17974005